Generic genome-scale metabolic model of Homo sapiens (QuantitativeBiology/ai-hackathon-humangem): Acylglycerides metabolism
Organism: Homo sapiens
20 reactions and 37 genes.

reaction | equation | compartment | EC | gene rule | PMID
lipoprotein lipase (chylomicron) | chylomicron -> chylomicron remnant + 77243 TAG-chylomicron pool | extracellular | 3.1.1.34, 3.1.1.23 | MGLL or ABHD12 or SDC1 or ABHD6 or LPL or GPIHBP1 | 3942763, 1279089, 5057882, 8728311, 16200213
triacylglycerol acylhydrolase | H2O + TAG-chylomicron pool -> 1,2-diacylglycerol-chylomicron pool + fatty acid-chylomicron pool | extracellular | 3.1.1.34 | LPL | -
1,2-diacyl-sn-glycerol acylhydrolase | 1,2-diacylglycerol-chylomicron pool + H2O -> 1-acylglycerol-chylomicron pool + fatty acid-chylomicron pool | extracellular | 3.1.1.3 | PNPLA4 or LIPE or PNPLA3 or LIPG or AADAC or DAGLA or DAGLB or LIPC or CEL or PNLIP or PNPLA2 or LIPF or PNLIPRP1 or PNLIPRP3 or PNLIPRP2 | 11040182, 1379598, 11812220, 15224187
1-acylglycerol acylhydrolase | 1-acylglycerol-chylomicron pool + H2O -> fatty acid-chylomicron pool + glycerol | cytosol | 3.1.1.23 | MGLL or ABHD12 or ABHD6 | 2318975, 15272052, 8526865, 889853, 9341166
1,2-diacyl-sn-glycerol acylhydrolase | 1,2-diacylglycerol-LD-PI pool + H2O -> 1-acylglycerol-LD-PI pool + H+ + fatty acid pool | cytosol | 3.1.1.3 | PNPLA4 or LIPE or PNPLA3 or LIPG or AADAC or DAGLA or DAGLB or LIPC or CEL or PNLIP or PNPLA2 or LIPF or PNLIPRP1 or PNLIPRP3 or PNLIPRP2 | 11812220, 15224187
1-acylglycerol acylhydrolase | 1-acylglycerol-LD-PI pool + H2O -> glycerol + H+ + fatty acid pool | cytosol | 3.1.1.23 | MGLL or ABHD12 or ABHD6 | 15272052, 8526865, 889853, 9341166
1,2-diacyl-sn-glycerol acylhydrolase | 1,2-diacylglycerol-LD-PC pool + H2O -> 1-acylglycerol-LD-PC pool + H+ + fatty acid pool | cytosol | 3.1.1.3 | PNPLA4 or LIPE or PNPLA3 or LIPG or AADAC or DAGLA or DAGLB or LIPC or CEL or PNLIP or PNPLA2 or LIPF or PNLIPRP1 or PNLIPRP3 or PNLIPRP2 | 11812220, 15224187
1-acylglycerol acylhydrolase | 1-acylglycerol-LD-PC pool + H2O -> glycerol + H+ + fatty acid pool | cytosol | 3.1.1.23 | MGLL or ABHD12 or ABHD6 | 15272052, 8526865, 889853, 9341166
1,2-diacyl-sn-glycerol acylhydrolase | 1,2-diacylglycerol-LD-PE pool + H2O -> 1-acylglycerol-LD-PE pool + H+ + fatty acid pool | cytosol | 3.1.1.3 | PNPLA4 or LIPE or PNPLA3 or LIPG or AADAC or DAGLA or DAGLB or LIPC or CEL or PNLIP or PNPLA2 or LIPF or PNLIPRP1 or PNLIPRP3 or PNLIPRP2 | 11812220, 15224187
1-acylglycerol acylhydrolase | 1-acylglycerol-LD-PE pool + H2O -> glycerol + H+ + fatty acid pool | cytosol | 3.1.1.23 | MGLL or ABHD12 or ABHD6 | 15272052, 8526865, 889853, 9341166
1,2-diacyl-sn-glycerol acylhydrolase | 1,2-diacylglycerol-LD-PS pool + H2O -> 1-acylglycerol-LD-PS pool + H+ + fatty acid pool | cytosol | 3.1.1.3 | PNPLA4 or LIPE or PNPLA3 or LIPG or AADAC or DAGLA or DAGLB or LIPC or CEL or PNLIP or PNPLA2 or LIPF or PNLIPRP1 or PNLIPRP3 or PNLIPRP2 | 11812220, 15224187
1-acylglycerol acylhydrolase | 1-acylglycerol-LD-PS pool + H2O -> glycerol + H+ + fatty acid pool | cytosol | 3.1.1.23 | MGLL or ABHD12 or ABHD6 | 15272052, 8526865, 889853, 9341166
1,2-diacyl-sn-glycerol acylhydrolase | 1,2-diacylglycerol-LD-SM pool + H2O -> 1-acylglycerol-LD-SM pool + H+ + fatty acid pool | cytosol | 3.1.1.3 | PNPLA4 or LIPE or PNPLA3 or LIPG or AADAC or DAGLA or DAGLB or LIPC or CEL or PNLIP or PNPLA2 or LIPF or PNLIPRP1 or PNLIPRP3 or PNLIPRP2 | 11812220, 15224187
1-acylglycerol acylhydrolase | 1-acylglycerol-LD-SM pool + H2O -> glycerol + H+ + fatty acid pool | cytosol | 3.1.1.23 | MGLL or ABHD12 or ABHD6 | 15272052, 8526865, 889853, 9341166
Acyl-CoA:glycerone-phosphate O-acyltransferase | DHAP + acyl-CoA pool -> acylglycerone-phosphate + CoA | cytosol | 2.3.1.42 | GNPAT | -
ATP:1,2-diacylglycerol 3-phosphotransferase | 1,2-diacylglycerol-LD-TAG pool + ATP -> ADP + H+ + phosphatidate-LD-TAG pool | cytosol | 2.7.1.107 | DGKG or DGKA or DGKD or DGKH or DGKB or DGKQ or DGKZ or DGKE or DGKI or DGKK | -
acyl-CoA:1,2-diacyl-sn-glycerol O-acyltransferase | 1,2-diacylglycerol-LD-TAG pool + acyl-CoA pool -> CoA + TAG-LD pool | cytosol | 2.3.1.20, 2.3.1.22 | DGAT2 or MOGAT3 or MOGAT1 or MOGAT2 or DGAT1 | 9789033
triacylglycerol acylhydrolase | H2O + TAG-LD pool -> 1,2-diacylglycerol-LD-TAG pool + H+ + fatty acid pool | cytosol | 3.1.1.3 | PNPLA4 or LIPE or PNPLA3 or LIPG or AADAC or DAGLA or DAGLB or LIPC or CEL or PNLIP or PNPLA2 or LIPF or PNLIPRP1 or PNLIPRP3 or PNLIPRP2 | 11812220, 15224187
1,2-diacyl-sn-glycerol acylhydrolase | 1,2-diacylglycerol-LD-TAG pool + H2O -> 1-acylglycerol-LD-TG1 pool + H+ + fatty acid pool | cytosol | 3.1.1.3 | PNPLA4 or LIPE or PNPLA3 or LIPG or AADAC or DAGLA or DAGLB or LIPC or CEL or PNLIP or PNPLA2 or LIPF or PNLIPRP1 or PNLIPRP3 or PNLIPRP2 | 11812220, 15224187
1-acylglycerol acylhydrolase | 1-acylglycerol-LD-TG1 pool + H2O -> glycerol + H+ + fatty acid pool | cytosol | 3.1.1.23 | MGLL or ABHD12 or ABHD6 | 15272052, 8526865, 889853, 9341166

Genes: MGLL, ABHD12, SDC1, ABHD6, LPL, GPIHBP1, PNPLA4, LIPE, PNPLA3, LIPG, AADAC, DAGLA, DAGLB, LIPC, CEL, PNLIP, PNPLA2, LIPF, PNLIPRP1, PNLIPRP3, PNLIPRP2, DGKG, DGKA, DGKD, DGKH, DGKB, DGKQ, DGKZ, DGKE, DGKI, DGKK, DGAT2, MOGAT3, MOGAT1, MOGAT2, DGAT1, GNPAT